ModelinRefCondition_sqdg182_9_12_c (bgoli/cbmpy-dev): Tyrosine, Tryptophan, and Phenylalanine Metabolism
Organism: an organism or community that the file does not name
19 reactions.
The model file names no subsystems; reactions are grouped by the subsystem or pathway that their identifiers have in BiGG, VMH, KEGG or MetaCyc, so a group may be only a fragment of its pathway.

- 2-Oxoglutarate + L-Tyrosine ⇌ 3-(4-Hydroxyphenyl)pyruvate + L-Glutamate in the cytosol. tyrosine transaminase (EC 2.6.1.1, 2.6.1.5, 2.6.1.57), no gene assigned.
- 2-Oxoglutarate + L-Phenylalanine ⇌ L-Glutamate + Phenylpyruvate in the cytosol. phenylalanine transaminase (EC 2.6.1.1, 2.6.1.5, 2.6.1.57), no gene assigned.
- ATP + Shikimate → ADP + H+ + Shikimate 5-phosphate in the cytosol. shikimate kinase (EC 2.7.1.71), no gene assigned.
- 5-O-(1-Carboxyvinyl)-3-phosphoshikimate → Phosphate + chorismate in the cytosol. chorismate synthase (EC 4.2.3.5), no gene assigned.
- L-Glutamine + chorismate → H+ + L-Glutamate + Pyruvate + Anthranilate in the cytosol. anthranilate synthase (EC 4.1.3.27), no gene assigned.
- 5-Phospho-alpha-D-ribose 1-diphosphate + Anthranilate → Diphosphate + N-(5-Phospho-D-ribosyl)anthranilate in the cytosol. anthranilate phosphoribosyltransferase (EC 2.4.2.18), no gene assigned.
- N-(5-Phospho-D-ribosyl)anthranilate → 1-(2-Carboxyphenylamino)-1-deoxy-D-ribulose 5-phosphate in the cytosol. phosphoribosylanthranilate isomerase (irreversible) (EC 5.3.1.24), no gene assigned.
- H+ + 1-(2-Carboxyphenylamino)-1-deoxy-D-ribulose 5-phosphate → CO2 + H2O + C'-(3-Indolyl)-glycerol 3-phosphate in the cytosol. indole-3-glycerol-phosphate synthase (EC 4.1.1.48), no gene assigned.
- C'-(3-Indolyl)-glycerol 3-phosphate → Glyceraldehyde 3-phosphate + Indole in the cytosol. Tryptophan synthase (indoleglycerol phosphate) (EC 4.1.2.8, 4.2.1.20), no gene assigned.
- Indole + L-Serine ⇌ L-Tryptophan + H2O in the cytosol. Tryptophan synthase (indole) (EC 4.2.1.122, 4.2.1.20), no gene assigned.
- L-Serine + C'-(3-Indolyl)-glycerol 3-phosphate → H2O + Glyceraldehyde 3-phosphate + L-Tryptophan in the cytosol. tryptophan synthase (indoleglycerol phosphate) (EC 4.2.1.20), no gene assigned.
- chorismate → Prephenate in the cytosol. chorismate mutase (EC 5.4.99.5), no gene assigned.
- H+ + Prephenate → CO2 + H2O + Phenylpyruvate in the cytosol. prephenate dehydratase (EC 4.2.1.51, 4.2.1.91), no gene assigned.
- NAD+ + Prephenate → NADH + 3-(4-Hydroxyphenyl)pyruvate + CO2 in the cytosol. prephenate dehydrogenase (EC 1.3.1.12), no gene assigned.
- H2O + Indole-3-acetamide → Ammonium + Indole-3-acetate in the cytosol. amidase (EC 3.5.1.4), no gene assigned.
- H2O + 2-Phenylacetamide → Ammonium + Phenylacetic acid in the cytosol. amidase (EC 3.5.1.11, 3.5.1.4), no gene assigned.
- H2O + D-Erythrose 4-phosphate + Phosphoenolpyruvate → Phosphate + 2-Dehydro-3-deoxy-D-arabino-heptonate 7-phosphate in the cytosol. 3-deoxy-D-arabino-heptulosonate 7-phosphate synthetase (EC 2.5.1.54), no gene assigned.
- 2-Dehydro-3-deoxy-D-arabino-heptonate 7-phosphate → Phosphate + 3-Dehydroquinate in the cytosol. 3-dehydroquinate synthase (EC 4.2.3.4), no gene assigned.
- 3-Dehydroquinate → H2O + 3-Dehydroshikimate in the cytosol. 3-dehydroquinate dehydratase, irreversible (EC 4.2.1.10), no gene assigned.